Path2Models BMID000000141683: Propanoate metabolism
Organism: Flavobacterium indicum (strain DSM 17447 / CIP 109464 / GPTSA100-9)
11 reactions and 17 genes.
The model assigns no subsystems; reactions are grouped by the KEGG pathway of their KEGG reaction, so a group may be only a fragment of its pathway. Arrows are two-way because the pipeline did not curate directions.

- CoA + acetoacetyl-CoA(4-) <=> 2 acetyl-CoA(4-) in the intracellular. Acetyl-CoA:acetyl-CoA C-acetyltransferase (EC 2.3.1.16, 2.3.1.9), encoded by KQS_06200.
- H(+) + malonyl-CoA(5-) + ADP + phosphate <=> acetyl-CoA(4-) + ATP + bicarbonate in the intracellular. Acetyl-CoA:carbon-dioxide ligase (ADP-forming) (EC 6.4.1.2), encoded by KQS_02400 or KQS_04415 or KQS_12875 or KQS_12880.
- H(+) + (S)-methylmalonyl-CoA(5-) + ADP + phosphate <=> ATP + bicarbonate + propionyl-CoA(4-) in the intracellular. Propanoyl-CoA:carbon-dioxide ligase (ADP-forming) (EC 6.4.1.3), encoded by KQS_09720 or KQS_09725.
- H(+) + AMP + propionyl-CoA(4-) <=> CoA + propanoyl-AMP(1-) in the intracellular. Propionyladenylate:CoA propionyltransferase (EC 6.2.1.1, 6.2.1.17), encoded by KQS_06895 or KQS_06900.
- H(+) + ATP + propionate <=> diphosphate(3-) + propanoyl-AMP(1-) in the intracellular. ATP:propanoate adenylyltransferase (EC 2.8.3.1, 6.2.1.1, 6.2.1.17), encoded by KQS_06895 or KQS_06900.
- methylglyoxal + phosphate <=> glycerone phosphate in the intracellular. glycerone-phosphate phosphate-lyase (methylglyoxal-forming) (EC 4.2.3.3), encoded by KQS_06680.
- (2S,3R)-3-hydroxybutane-1,2,3-tricarboxylate <=> (Z)-but-2-ene-1,2,3-tricarboxylate + H2O in the intracellular. (2S,3R)-3-Hydroxybutane-1,2,3-tricarboxylate hydro-lyase (EC 4.2.1.99), encoded by KQS_10250.
- ADP + phosphate + succinyl-CoA(5-) <=> CoA + succinate(2-) + ATP in the intracellular. Succinate:CoA ligase (ADP-forming) (EC 6.2.1.4, 6.2.1.5), encoded by KQS_05630 or KQS_07025.
- H(+) + CoA + succinate(2-) + GTP <=> GDP(2-) + phosphate + succinyl-CoA(5-) in the intracellular. Succinate:CoA ligase (GDP-forming) (EC 6.2.1.4), encoded by KQS_05630 or KQS_07025.
- succinyl-CoA(5-) <=> (R)-methylmalonyl-CoA(5-) in the intracellular. (R)-Methylmalonyl-CoA CoA-carbonylmutase (EC 5.4.99.2), encoded by KQS_06400 or KQS_09810 or KQS_09815.
- (R)-methylmalonyl-CoA(5-) <=> (S)-methylmalonyl-CoA(5-) in the intracellular. Methylmalonyl-CoA epimerase (EC 5.1.99.1), encoded by KQS_12840.

Genes: KQS_05630, KQS_07025, KQS_06200, KQS_06400, KQS_09810, KQS_09815, KQS_12840, KQS_09720, KQS_09725, KQS_06680, KQS_02400, KQS_04415, KQS_12875, KQS_12880, KQS_10250, KQS_06895, KQS_06900